# Ubiquinone and other terpenoid-quinone biosynthesis - Dactylosporangium vinaceum NRRL B-16293
KEGG pathway dmat00130
Organism: Dactylosporangium vinaceum NRRL B-16293 (Prokaryotes > Bacteria > Actinomycetota > Dactylosporangium)
Derived from the reference map by orthology, which does not show that the pathway is active here.
Class: Metabolism > Metabolism of cofactors and vitamins

Menaquinone biosynthesis, futalosine pathway (module M00930, complete in this genome)
Step 1: Chorismate => 3-[(1-Carboxyvinyl)oxy]benzoate. Chorismate <=> 3-[(1-Carboxyvinyl)oxy]benzoate + H2O (R10666, EC 4.2.1.151). Catalysed by chorismate dehydratase: Dmats_00865, Dmats_26280.
Step 2: 3-[(1-Carboxyvinyl)oxy]benzoate => 6-Amino-6-deoxyfutalosine. S-Adenosyl-L-methionine + 3-[(1-Carboxyvinyl)oxy]benzoate + H2O <=> 6-Amino-6-deoxyfutalosine + L-Methionine + HCO3- (R10667, EC 2.5.1.120). Catalysed by aminodeoxyfutalosine synthase: mqnE (Dmats_00795), mqnE (Dmats_26190).
Step 3: 6-Amino-6-deoxyfutalosine => Futalosine. 6-Amino-6-deoxyfutalosine + H2O <=> Futalosine + Ammonia (R10695, EC 3.5.4.40). Catalysed by aminodeoxyfutalosine deaminase: Dmats_31150.
Step 4: Futalosine => Dehypoxanthine futalosine. Futalosine + H2O <=> Dehypoxanthine futalosine + Hypoxanthine (R08587, EC 3.2.2.26). Catalysed by futalosine hydrolase: Dmats_26155, Dmats_45230.
Step 5: Dehypoxanthine futalosine => Cyclic dehypoxanthine futalosine. Dehypoxanthine futalosine + S-Adenosyl-L-methionine <=> Cyclic dehypoxanthine futalosine + 5'-Deoxyadenosine + L-Methionine (R08588, EC 1.21.98.1). Catalysed by cyclic dehypoxanthinyl futalosine synthase: mqnC (Dmats_00915), mqnC (Dmats_26285).
Step 6: Cyclic dehypoxanthine futalosine => 1,4-Dihydroxy-6-naphthoate. Cyclic dehypoxanthine futalosine <=> 1,4-Dihydroxy-6-naphthoate + Glycerone (R08589, EC 4.1.99.29). Catalysed by 5,8-dihydroxy-2-naphthoate synthase: Dmats_26200, Dmats_45225.

Further reactions
gamma-Tocopherol => alpha-Tocopherol. S-Adenosyl-L-methionine + gamma-Tocopherol <=> S-Adenosyl-L-homocysteine + alpha-Tocopherol (R07236, EC 2.1.1.95). Catalysed by tocopherol O-methyltransferase: Dmats_13380.
delta-Tocopherol => beta-Tocopherol. delta-Tocopherol + S-Adenosyl-L-methionine <=> beta-Tocopherol + S-Adenosyl-L-homocysteine (R07504, EC 2.1.1.95). Catalysed by tocopherol O-methyltransferase: Dmats_13380.
gamma-Tocotrienol => alpha-Tocotrienol. S-Adenosyl-L-methionine + gamma-Tocotrienol <=> S-Adenosyl-L-homocysteine + alpha-Tocotrienol (R10491, EC 2.1.1.95). Catalysed by tocopherol O-methyltransferase: Dmats_13380.
delta-Tocotrienol => beta-Tocotrienol. S-Adenosyl-L-methionine + delta-Tocotrienol <=> S-Adenosyl-L-homocysteine + beta-Tocotrienol (R10492, EC 2.1.1.95). Catalysed by tocopherol O-methyltransferase: Dmats_13380.
(1R,6R)-6-Hydroxy-2-succinylcyclohexa-2,4-diene-1-carboxylate => 2-Succinylbenzoate. 2-Succinylbenzoate + H2O <=> (1R,6R)-6-Hydroxy-2-succinylcyclohexa-2,4-diene-1-carboxylate (R04031, EC 4.2.1.113). Catalysed by o-succinylbenzoate synthase: menC (Dmats_36475).
4-Hydroxybenzoate + all-trans-Polyprenyl diphosphate => 4-Hydroxy-3-polyprenylbenzoate. all-trans-Polyprenyl diphosphate + 4-Hydroxybenzoate <=> 4-Hydroxy-3-polyprenylbenzoate + Diphosphate (R05000, EC 2.5.1.39). Catalysed by 4-hydroxybenzoate polyprenyltransferase: Dmats_00750.
2-Methoxy-6-all-trans-polyprenyl-1,4-benzoquinol => 5-Methoxy-2-methyl-3-(all-trans-polyprenyl)benzene-1,4-diol. S-Adenosyl-L-methionine + 2-Methoxy-6-all-trans-polyprenyl-1,4-benzoquinol <=> S-Adenosyl-L-homocysteine + 5-Methoxy-2-methyl-3-(all-trans-polyprenyl)benzene-1,4-diol (R09737, EC 2.1.1.201). Catalysed by demethylmenaquinone methyltransferase / 2-methoxy-6-polyprenyl-1,4-benzoquinol methylase: Dmats_00920.
Demethylmenaquinol => Menaquinol. Demethylmenaquinol + S-Adenosyl-L-methionine <=> Menaquinol + S-Adenosyl-L-homocysteine (R09736, EC 2.1.1.163). Catalysed by demethylmenaquinone methyltransferase / 2-methoxy-6-polyprenyl-1,4-benzoquinol methylase: Dmats_00920.
4-Hydroxy-3-polyprenylbenzoate => 2-Polyprenylphenol. 2-Polyprenylphenol + CO2 <=> 4-Hydroxy-3-polyprenylbenzoate (R04985, EC 4.1.1.98). Catalysed by 4-hydroxy-3-polyprenylbenzoate decarboxylase: Dmats_00755; flavin prenyltransferase: Dmats_00760.
Phylloquinone => Phylloquinol. Phylloquinone + NADH + H+ <=> Phylloquinol + NAD+ (R03816, EC 1.6.5.2). Catalysed by NAD(P)H dehydrogenase (quinone): wrbA (Dmats_21400); NAD(P)H dehydrogenase (quinone): Dmats_23425, Dmats_28650, Dmats_31250, Dmats_45575, Dmats_47375.
Menaquinone => Menaquinol. Menaquinone + H+ + NADH <=> Menaquinol + NAD+ (R02964, EC 1.6.5.2). Catalysed by NAD(P)H dehydrogenase (quinone): wrbA; NAD(P)H dehydrogenase (quinone): Dmats_23425, Dmats_28650, Dmats_31250, Dmats_45575, Dmats_47375.
3-(4-Hydroxyphenyl)pyruvate => Homogentisate. 3-(4-Hydroxyphenyl)pyruvate + Oxygen <=> Homogentisate + CO2 (R02521, EC 1.13.11.27). Catalysed by 4-hydroxyphenylpyruvate dioxygenase: hppD (Dmats_01380).
2-Polyprenyl-6-methoxy-1,4-benzoquinone + S-Adenosyl-L-methionine <=> 2-Polyprenyl-3-methyl-6-methoxy-1,4-benzoquinone + S-Adenosyl-L-homocysteine (R08774). Catalysed by demethylmenaquinone methyltransferase / 2-methoxy-6-polyprenyl-1,4-benzoquinol methylase: Dmats_00920.

Modules complete in this genome
Menaquinone biosynthesis, futalosine pathway (M00930)
